One subsystem of 283734.2283 (emmamglass/PATHGENN), a genome-scale metabolic model of Staphylococcus pseudintermedius: 4 reactions and 6 genes.
The model file names no subsystems; reactions are grouped by the subsystem or pathway that their identifiers have in BiGG, VMH, KEGG or MetaCyc, so a group may be only a fragment of its pathway.
Gene identifiers with a prefix, such as ssp:SSP0383, appear to be sequence matches in KEGG and can belong to other species.

1. rxn03706, EC 1.13.11.2
   4-Chlorocatechol + O2 -> 5-Chloro-2-hydroxymuconic semialdehyde + H+  (cytosol)
   Genes: ssp:SSP0383

2. Chloroacetic acid halidohydrolase, EC 3.8.1.2, 3.8.1.3
   H2O + Chloroacetic acid <-> H+ + Cl- + Glycolate  (cytosol)
   Genes: mpz:Marpi_2116 or lys:LBYS11_13425 or tba:TERMP_01225

3. 26DICHDIOX-RXN, EC 1.13.11.-
   2,6-Dichlorohydroquinone + H2O + O2 <-> 2-Chloromaleylacetate + 2 H+ + Cl-  (cytosol)
   Genes: bcen:DM39_4113

4. rxn03560, EC 1.13.11.-, 1.13.11.66
   Quinol + O2 -> 4-Hydroxymuconic semialdehyde + H+  (cytosol)
   Genes: sphm:G432_21695

Subsystem: Chlorocyclohexane and chlorobenzene degradation